filtered-Reactions.tbl (DriesClose/Validation-PaRMMoSaHN): pyridine nucleotide cycling (plants)
Organism: an organism or community that the file does not name
7 reactions and 4 genes.

reaction | equation | compartment | EC | gene rule | PMID
rxn00138_c0: deamido-NAD+:ammonia ligase (AMP-forming) | NH3 + ATP + Deamido-NAD -> 2 H+ + NAD + AMP + PPi | cytosol | 6.3.5.1 | NOEMGP_07355 | -
rxn00190_c0: Deamido-NAD+:L-glutamine amido-ligase (AMP-forming) | H2O + ATP + L-Glutamine + Deamido-NAD -> 2 H+ + NAD + L-Glutamate + AMP + PPi | cytosol | 6.3.5.1 | NOEMGP_07355 | -
rxn00797_c0: Uridine ribohydrolase | H2O + Uridine <-> Uracil + D-Ribose | cytosol | 3.2.2.3 | NOEMGP_18195 | -
rxn15118_c0: Uridine ribohydrolase | H2O + Uridine <-> Uracil + beta-D-Ribofuranose | cytosol | 3.2.2.3 | NOEMGP_18195 | -
rxn00938_c0: Nicotinamide amidohydrolase | H2O + Nicotinamide -> NH3 + Niacin | cytosol | 3.5.1.19 | NOEMGP_02930 | -
rxn01265_c0: Nicotinate D-ribonucleotide:diphosphate phosphoribosyltransferase | PRPP + Niacin -> PPi + Nicotinate ribonucleotide | cytosol | 6.3.4.21, 2.4.2.11 | NOEMGP_04425 | -
rxn08981_c0: nicotinic acid mononucleotide pyrophosphorylase | H2O + ATP + PRPP + Niacin -> H+ + ADP + Phosphate + PPi + Nicotinate ribonucleotide | cytosol | 6.3.4.21, 2.4.2.11 | NOEMGP_04425 | -

Genes: NOEMGP_07355, NOEMGP_18195, NOEMGP_02930, NOEMGP_04425